Pathway: Metabolic pathways - Clupea harengus (Atlantic herring) (part 13 of 14)
KEGG pathway char01100
Organism: Clupea harengus (Atlantic herring) (Eukaryotes > Animals > Fishes > other Teleostei)
Projected from a reference pathway through KEGG orthologs, so not all of it need apply to this organism.

Further reactions:
- 5-Phosphooxy-L-lysine <=> L-2-Aminoadipate 6-semialdehyde. 5-Phosphooxy-L-lysine + H2O <=> L-2-Aminoadipate 6-semialdehyde + Ammonia + Orthophosphate (R10270, EC 4.2.3.134). Catalysed by 5-phosphonooxy-L-lysine phospho-lyase: phykpl (105906708).
- 1-(1-Alkenyl)-sn-glycero-3-phosphoethanolamine <=> sn-Glycero-3-phosphoethanolamine. 1-(1-Alkenyl)-sn-glycero-3-phosphoethanolamine + H2O <=> Aldehyde + sn-Glycero-3-phosphoethanolamine (R03415, EC 3.3.2.2). Catalysed by alkenylglycerophosphocholine hydrolase: tmem86b (105894963), tmem86a (105900790).
- N6,N6,N6-Trimethyl-L-lysine <=> (3S)-3-Hydroxy-N6,N6,N6-trimethyl-L-lysine. N6,N6,N6-Trimethyl-L-lysine + 2-Oxoglutarate + Oxygen <=> (3S)-3-Hydroxy-N6,N6,N6-trimethyl-L-lysine + Succinate + CO2 (R03451, EC 1.14.11.8). Catalysed by trimethyllysine dioxygenase: tmlhe (105889620).
- 1D-myo-Inositol 3,4,5,6-tetrakisphosphate <=> 1D-myo-Inositol 1,3,4,5,6-pentakisphosphate. ATP + 1D-myo-Inositol 3,4,5,6-tetrakisphosphate <=> ADP + 1D-myo-Inositol 1,3,4,5,6-pentakisphosphate (R03479, EC 2.7.1.134). Catalysed by inositol-1,3,4-trisphosphate 5/6-kinase / inositol-tetrakisphosphate 1-kinase: itpk1a, 105909690.
- Phylloquinone <=> Vitamin K1 epoxide. Phylloquinone + Oxidized dithiothreitol + H2O <=> Vitamin K1 epoxide + Dithiothreitol (R03511, EC 1.17.4.4). Catalysed by vitamin-K-epoxide reductase (warfarin-sensitive): vkorc1 (105892714), vkorc1l1 (105896063).
- Vitamin K1 epoxide <=> Phylloquinol. Gla protein + Vitamin K1 epoxide + H2O <=> Gla protein precursor + Phylloquinol + CO2 + Oxygen (R05144, EC 4.1.1.90). Catalysed by vitamin K-dependent gamma-carboxylase: ggcx (105895502).
- 2-Hydroxyglutarate <=> 2-Oxoglutarate. 2-Hydroxyglutarate + FAD <=> 2-Oxoglutarate + FADH2 (R03534, EC 1.1.99.2). Catalysed by 2-hydroxyglutarate dehydrogenase: l2hgdh (105890985).
- Carbamate <=> Carbamoyl phosphate. ATP + Carbamate <=> ADP + Carbamoyl phosphate (R01395, EC 6.3.5.5). Catalysed by carbamoyl-phosphate synthase / aspartate carbamoyltransferase / dihydroorotase: cad.
- L-Selenocysteine <=> L-Alanine + Hydrogen selenide. L-Selenocysteine + Reduced acceptor <=> Hydrogen selenide + L-Alanine + Acceptor (R03599, EC 4.4.1.16). Catalysed by selenocysteine lyase: scly (105898281).
- Hydrogen selenide <=> Selenophosphoric acid. ATP + Hydrogen selenide + H2O <=> AMP + Selenophosphoric acid + Orthophosphate (R03595, EC 2.7.9.3). Catalysed by selenide, water dikinase: sephs3 (105894131), sephs1 (105905142).
- Selenophosphoric acid <=> L-Selenocysteinyl-tRNA(Sec). O-Phosphoseryl-tRNA(Sec) + Selenophosphoric acid + H2O <=> L-Selenocysteinyl-tRNA(Sec) + 2 Orthophosphate (R08224, EC 2.9.1.2). Catalysed by O-phospho-L-seryl-tRNASec:L-selenocysteinyl-tRNA synthase: sepsecs (105908825).
- Linoleate <=> Phosphatidylcholine. Phosphatidylcholine + H2O <=> 1-Acyl-sn-glycero-3-phosphocholine + Linoleate (R07064, EC 3.1.1.4). Catalysed by secretory phospholipase A2: 105895737, 105895799, 105899085, 105899090, 105900258, pla2g3, pla2g12a, 116219163, proca1, 116223326, pla2g10; phospholipase B1, membrane-associated: plb1, 116223878, 122130951; cytosolic phospholipase A2: 105890870, 105890871, 105910564, 105910565, 105910569, pla2g4ab, 116218983, 122129428, 122131250; calcium-independent phospholipase A2: pla2g6; HRAS-like suppressor 3: 105911111, 105912257, 105912268, 105912283, 116220989, 116221529, 116225191, 116225192, 122130381, 122130382, 122130384, 122133002.
- Glutaminyl-tRNA <=> L-Glutamine. ATP + L-Glutamine + tRNA(Gln) <=> AMP + Diphosphate + Glutaminyl-tRNA (R03652, EC 6.1.1.18). Catalysed by glutaminyl-tRNA synthetase: qars1 (105899044).
- L-Dopachrome <=> 5,6-Dihydroxyindole-2-carboxylate (R03673, EC 5.3.3.12). Catalysed by dopachrome tautomerase: dct (105898090).
- 5,6-Dihydroxyindole-2-carboxylate <=> 5,6-Indolequinone-2-carboxylic acid. 2 5,6-Dihydroxyindole-2-carboxylate + Oxygen <=> 2 5,6-Indolequinone-2-carboxylic acid + 2 H2O (R08965, EC 1.14.18.-). Catalysed by tyrosinase-related protein 1: 105903131, tyrp1b (105903542).
- 2-Dehydro-3-deoxy-L-fuconate <=> L-Fuconate. L-Fuconate <=> 2-Dehydro-3-deoxy-L-fuconate + H2O (R03688, EC 4.2.1.68). Catalysed by L-fuconate dehydratase: enosf1 (105911000).
- Aminoacetone <=> Methylglyoxal. Aminoacetone + H2O + Oxygen <=> Methylglyoxal + Ammonia + Hydrogen peroxide (R02529, EC 1.4.3.21, 1.4.3.4). Catalysed by monoamine oxidase: si:ch211-127i16.2, maoa; primary-amine oxidase: aoc2.
- Linoleoyl-CoA <=> gamma-Linolenoyl-CoA. Linoleoyl-CoA + 2 Ferrocytochrome b5 + Oxygen + 2 H+ <=> gamma-Linolenoyl-CoA + 2 Ferricytochrome b5 + 2 H2O (R03814, EC 1.14.19.3). Catalysed by acyl-CoA 6-desaturase (Delta-6 desaturase): fads2 (105904229).
- Tryparedoxin <=> Tryparedoxin disulfide. 2'-Deoxyribonucleoside diphosphate + Tryparedoxin disulfide + H2O <=> Ribonucleoside diphosphate + Tryparedoxin (R08363, EC 1.17.4.1). Catalysed by ribonucleoside-diphosphate reductase subunit M1: rrm1; ribonucleoside-diphosphate reductase subunit M2: rrm2, 105897033, rrm2b.
- Protein lysine <=> Protein N6-methyl-L-lysine. Protein lysine + S-Adenosyl-L-methionine <=> Protein N6-methyl-L-lysine + S-Adenosyl-L-homocysteine (R03875, EC 2.1.1.354, 2.1.1.355, 2.1.1.356, 2.1.1.357, 2.1.1.359, 2.1.1.360, 2.1.1.361, 2.1.1.364, 2.1.1.367, 2.1.1.370, 2.1.1.371, 2.1.1.60). Catalysed by [histone H3]-lysine9 N-methyltransferase (ecotropic virus integration site 1 protein): mecom (105899625); [histone H3]-lysine4 N-trimethyltransferase ASH1L: ash1l (105901435), 105906726; [histone H3]-lysine4 N-trimethyltransferase MLL1: kmt2a (105893748); [histone H3]-lysine4 N-trimethyltransferase MLL2: kmt2d (105897331); [histone H3]-lysine4 N-trimethyltransferase MLL3: kmt2ca (105889223), kmt2cb (105891315); [histone H3]-lysine4 N-trimethyltransferase MLL5: kmt2e (105909605), 116224043; [histone H3]-lysine9 N-trimethyltransferase SUV39H: suv39h1b (105893664), suv39h1a (105898965); [histone H3]-lysine9 N-trimethyltransferase EHMT: ehmt1a (105890033), ehmt1b (105902570), ehmt2 (105907713); [histone H3]-lysine4 N-trimethyltransferase SETD1: setd1ba (105889485), setd1a (105898764); [histone H3]-lysine36 N-trimethyltransferase: setd2 (105899259); [histone H3]-lysine4 N-dimethyltransferase / [histone H3]-lysine27 N-dimethyltransferase: nsd3 (105904648); [histone H3]-lysine4/36 N-trimethyltransferase SMYD: smyd1a (105890016), smyd1b (105891607), 105902702, smyd3 (105906080), smyd2a (105908357); [histone H3]-lysine79 N-trimethyltransferase: dot1l (105910723); [histone H4]-lysine20 N-methyltransferase SETD8: kmt5aa (105889376), kmt5ab (105905089); [histone H3]-lysine27 N-trimethyltransferase EZH2: ezh2 (105905243); [histone H3]-lysine4 N-methyltransferase: setd7 (105906286); [histone H3]-lysine9 N-trimethyltransferase PRDM2: prdm2a (105902226), prdm2b (122132915); [histone H3]-lysine36 N-dimethyltransferase SETMAR: setmar (105909948); [histone H3]-lysine4 N-trimethyltransferase MLL4: kmt2bb (105901266), kmt2ba (105902047); [histone H3]-lysine36 N-dimethyltransferase NSD1: nsd1b (105892263), nsd1a (122130258); [histone H3]-lysine27 N-trimethyltransferase EZH1: ezh1 (105898624); [histone H3]-lysine9 N-trimethyltransferase SETDB2: setdb2 (105896516); calmodulin-lysine N-methyltransferase: camkmt (105912464); [histone H4]-lysine20 N-methyltransferase PRDM6: prdm6 (105907553); [histone H3]-lysine4 N-trimethyltransferase PRDM7/9: 105904988, prdm9 (105909076), 105910301, 116224724; [histone H3]-lysine9 N-methyltransferase: prdm16 (105912013).
- Protein N6-methyl-L-lysine <=> Protein N6,N6-dimethyl-L-lysine. S-Adenosyl-L-methionine + Protein N6-methyl-L-lysine <=> S-Adenosyl-L-homocysteine + Protein N6,N6-dimethyl-L-lysine (R04866, EC 2.1.1.354, 2.1.1.355, 2.1.1.356, 2.1.1.357, 2.1.1.359, 2.1.1.360, 2.1.1.362, 2.1.1.370, 2.1.1.371, 2.1.1.60). Catalysed by [histone H3]-lysine4 N-trimethyltransferase ASH1L: ash1l, 105906726; [histone H3]-lysine4 N-trimethyltransferase MLL1: kmt2a; [histone H3]-lysine4 N-trimethyltransferase MLL2: kmt2d; [histone H3]-lysine4 N-trimethyltransferase MLL3: kmt2ca, kmt2cb; [histone H3]-lysine4 N-trimethyltransferase MLL5: kmt2e, 116224043; [histone H3]-lysine9 N-trimethyltransferase SUV39H: suv39h1b, suv39h1a; [histone H3]-lysine9 N-trimethyltransferase EHMT: ehmt1a, ehmt1b, ehmt2; [histone H3]-lysine4 N-trimethyltransferase SETD1: setd1ba, setd1a; [histone H3]-lysine36 N-trimethyltransferase: setd2; [histone H3]-lysine4 N-dimethyltransferase / [histone H3]-lysine27 N-dimethyltransferase: nsd3; [histone H3]-lysine4/36 N-trimethyltransferase SMYD: smyd1a, smyd1b, 105902702, smyd3, smyd2a; [histone H3]-lysine79 N-trimethyltransferase: dot1l; [histone H4]-N-methyl-L-lysine20 N-methyltransferase: kmt5c (105897685), kmt5b (105904509), 105910380; [histone H3]-lysine27 N-trimethyltransferase EZH2: ezh2; [histone H3]-lysine9 N-trimethyltransferase PRDM2: prdm2a, prdm2b; [histone H3]-lysine36 N-dimethyltransferase SETMAR: setmar; [histone H3]-lysine4 N-trimethyltransferase MLL4: kmt2bb, kmt2ba; [histone H3]-lysine36 N-dimethyltransferase NSD1: nsd1b, nsd1a; [histone H3]-lysine27 N-trimethyltransferase EZH1: ezh1; [histone H3]-lysine9 N-trimethyltransferase SETDB2: setdb2; calmodulin-lysine N-methyltransferase: camkmt; [histone H3]-lysine4 N-trimethyltransferase PRDM7/9: 105904988, prdm9, 105910301, 116224724.
- Protein N6,N6-dimethyl-L-lysine <=> Protein N6,N6,N6-trimethyl-L-lysine. S-Adenosyl-L-methionine + Protein N6,N6-dimethyl-L-lysine <=> S-Adenosyl-L-homocysteine + Protein N6,N6,N6-trimethyl-L-lysine (R04867, EC 2.1.1.354, 2.1.1.355, 2.1.1.356, 2.1.1.359, 2.1.1.360, 2.1.1.366, 2.1.1.60). Catalysed by [histone H3]-lysine4 N-trimethyltransferase ASH1L: ash1l, 105906726; [histone H3]-lysine4 N-trimethyltransferase MLL1: kmt2a; [histone H3]-lysine4 N-trimethyltransferase MLL2: kmt2d; [histone H3]-lysine4 N-trimethyltransferase MLL3: kmt2ca, kmt2cb; [histone H3]-lysine4 N-trimethyltransferase MLL5: kmt2e, 116224043; [histone H3]-lysine9 N-trimethyltransferase SUV39H: suv39h1b, suv39h1a; [histone H3]-lysine9 N-trimethyltransferase EHMT: ehmt1a, ehmt1b, ehmt2; [histone H3]-N6,N6-dimethyl-lysine9 N-methyltransferase: setdb1b (105912991); [histone H3]-lysine4 N-trimethyltransferase SETD1: setd1ba, setd1a; [histone H3]-lysine36 N-trimethyltransferase: setd2; [histone H3]-lysine4 N-dimethyltransferase / [histone H3]-lysine27 N-dimethyltransferase: nsd3; [histone H3]-lysine4/36 N-trimethyltransferase SMYD: smyd1a, smyd1b, 105902702, smyd3, smyd2a; [histone H3]-lysine79 N-trimethyltransferase: dot1l; [histone H3]-lysine27 N-trimethyltransferase EZH2: ezh2; [histone H3]-lysine9 N-trimethyltransferase PRDM2: prdm2a, prdm2b; [histone H3]-lysine4 N-trimethyltransferase MLL4: kmt2bb, kmt2ba; [histone H3]-lysine36 N-dimethyltransferase NSD1: nsd1b, nsd1a; [histone H3]-lysine27 N-trimethyltransferase EZH1: ezh1; [histone H3]-lysine9 N-trimethyltransferase SETDB2: setdb2; calmodulin-lysine N-methyltransferase: camkmt; [histone H3]-lysine4 N-trimethyltransferase PRDM7/9: 105904988, prdm9, 105910301, 116224724.
- Glutaminyl-tRNA <=> L-Glutamyl-tRNA(Gln). Glutaminyl-tRNA + L-Glutamate + Orthophosphate + ADP <=> L-Glutamyl-tRNA(Gln) + L-Glutamine + ATP + H2O (R03905, EC 6.3.5.7). Catalysed by aspartyl-tRNA(Asn)/glutamyl-tRNA(Gln) amidotransferase subunit A: qrsl1 (105901319); aspartyl-tRNA(Asn)/glutamyl-tRNA(Gln) amidotransferase subunit B: gatb (105903941); aspartyl-tRNA(Asn)/glutamyl-tRNA(Gln) amidotransferase subunit C: gatc (105896801).
- Chondroitin <=> Dermatan (R04104, EC 5.1.3.19). Catalysed by chondroitin-glucuronate 5-epimerase: dse (105894858), dselb (105896186), dsela (105900490).
- 3-Hydroxyisovaleryl-CoA <=> 3-Methylcrotonyl-CoA. 3-Hydroxyisovaleryl-CoA <=> 3-Methylcrotonyl-CoA + H2O (R04137, EC 4.2.1.17). Catalysed by enoyl-CoA hydratase: echs1; enoyl-CoA hydratase / 3-hydroxyacyl-CoA dehydrogenase / 3,2-trans-enoyl-CoA isomerase: ehhadh; enoyl-CoA hydratase / long-chain 3-hydroxyacyl-CoA dehydrogenase: hadhab, hadhaa.
- 2-Acyl-1-alkyl-sn-glycero-3-phosphate <=> 1-Alkyl-2-acylglycerol. 2-Acyl-1-alkyl-sn-glycero-3-phosphate + H2O <=> 1-Alkyl-2-acylglycerol + Orthophosphate (R04162, EC 3.1.3.4). Catalysed by phospholipid phosphatase: plpp1b, plpp1a, 105895834, ppap2d, plpp3, plpp2a, 122128766, plpp2b, 122130299, 122131294.
- Globoside <=> alpha-D-Galactosyl-(1->4)-beta-D-galactosyl-(1->4)-beta-D-glucosyl-(1<->1)-ceramide. alpha-D-Galactosyl-(1->4)-beta-D-galactosyl-(1->4)-beta-D-glucosyl-(1<->1)-ceramide + N-Acetyl-D-galactosamine <=> Globoside + H2O (R04184, EC 3.2.1.52). Catalysed by hexosaminidase: hexb, hexa.
- alpha-D-Galactosyl-(1->4)-beta-D-galactosyl-(1->4)-beta-D-glucosyl-(1<->1)-ceramide <=> Lactosylceramide. alpha-D-Galactosyl-(1->4)-beta-D-galactosyl-(1->4)-beta-D-glucosyl-(1<->1)-ceramide + H2O <=> D-Galactose + Lactosylceramide (R03618, EC 3.2.1.22). Catalysed by alpha-galactosidase: gla.
- (2S,3S)-3-Hydroxy-2-methylbutanoyl-CoA <=> 2-Methylacetoacetyl-CoA. (2S,3S)-3-Hydroxy-2-methylbutanoyl-CoA + NAD+ <=> 2-Methylacetoacetyl-CoA + NADH + H+ (R04203, EC 1.1.1.178, 1.1.1.35). Catalysed by 3-hydroxyacyl-CoA dehydrogenase: hadh; enoyl-CoA hydratase / 3-hydroxyacyl-CoA dehydrogenase / 3,2-trans-enoyl-CoA isomerase: ehhadh; 3-hydroxyacyl-CoA dehydrogenase / 3-hydroxy-2-methylbutyryl-CoA dehydrogenase: hsd17b10 (105894129).
- (2S,3S)-3-Hydroxy-2-methylbutanoyl-CoA <=> 2-Methylbut-2-enoyl-CoA. (2S,3S)-3-Hydroxy-2-methylbutanoyl-CoA <=> 2-Methylbut-2-enoyl-CoA + H2O (R04204, EC 4.2.1.17). Catalysed by enoyl-CoA hydratase: echs1; enoyl-CoA hydratase / 3-hydroxyacyl-CoA dehydrogenase / 3,2-trans-enoyl-CoA isomerase: ehhadh; enoyl-CoA hydratase / long-chain 3-hydroxyacyl-CoA dehydrogenase: hadhab, hadhaa.
- 2-Methylbut-2-enoyl-CoA <=> (S)-2-Methylbutanoyl-CoA. (S)-2-Methylbutanoyl-CoA + Acceptor <=> 2-Methylbut-2-enoyl-CoA + Reduced acceptor (R03172, EC 1.3.8.1, 1.3.8.5, 1.3.8.7). Catalysed by butyryl-CoA dehydrogenase: acads; acyl-CoA dehydrogenase: acadm; short-chain 2-methylacyl-CoA dehydrogenase: acadsb.
- 2-Aminoethylphosphonate <=> CMP-2-aminoethylphosphonate. CTP + 2-Aminoethylphosphonate <=> Diphosphate + CMP-2-aminoethylphosphonate (R04247, EC 2.7.7.14). Catalysed by ethanolamine-phosphate cytidylyltransferase: 105905797, 105908955.
- CMP-2-aminoethylphosphonate <=> Diacylglyceryl-2-aminoethylphosphonate. CMP-2-aminoethylphosphonate + 1,2-Diacyl-sn-glycerol <=> CMP + Diacylglyceryl-2-aminoethylphosphonate (R04920, EC 2.7.8.1). Catalysed by ethanolaminephosphotransferase: selenoi; choline/ethanolamine phosphotransferase: cept1b, 105906821.
- trans-3-Hydroxy-L-proline <=> 1-Pyrroline-2-carboxylate. trans-3-Hydroxy-L-proline <=> 1-Pyrroline-2-carboxylate + H2O (R04374, EC 4.2.1.77). Catalysed by trans-L-3-hydroxyproline dehydratase: l3hypdh (105897774).
- 1-(1-Alkenyl)-sn-glycero-3-phosphoethanolamine <=> O-1-Alk-1-enyl-2-acyl-sn-glycero-3-phosphoethanolamine. Acyl-CoA + 1-(1-Alkenyl)-sn-glycero-3-phosphoethanolamine <=> CoA + O-1-Alk-1-enyl-2-acyl-sn-glycero-3-phosphoethanolamine (R04413, EC 2.3.1.121). Catalysed by lysophospholipid acyltransferase: lpcat4.
- O-1-Alk-1-enyl-2-acyl-sn-glycero-3-phosphoethanolamine <=> 1-Alkyl-2-acylglycerophosphoethanolamine. 1-Alkyl-2-acylglycerophosphoethanolamine + 2 Ferrocytochrome b5 + Oxygen + 2 H+ <=> O-1-Alk-1-enyl-2-acyl-sn-glycero-3-phosphoethanolamine + 2 Ferricytochrome b5 + 2 H2O (R04571, EC 1.14.19.77). Catalysed by plasmanylethanolamine desaturase: peds1a (105892558), peds1b (105894251).
- O-1-Alk-1-enyl-2-acyl-sn-glycero-3-phosphoethanolamine <=> 1-Alkenyl-2-acylglycerol. O-1-Alk-1-enyl-2-acyl-sn-glycero-3-phosphoethanolamine + CMP <=> 1-Alkenyl-2-acylglycerol + CDP-ethanolamine (R07384, EC 2.7.8.1). Catalysed by ethanolaminephosphotransferase: selenoi; choline/ethanolamine phosphotransferase: cept1b, 105906821.
- O-1-Alk-1-enyl-2-acyl-sn-glycero-3-phosphoethanolamine <=> 2-Acyl-1-(1-alkenyl)-sn-glycero-3-phosphate. O-1-Alk-1-enyl-2-acyl-sn-glycero-3-phosphoethanolamine + H2O <=> 2-Acyl-1-(1-alkenyl)-sn-glycero-3-phosphate + Ethanolamine (R07385, EC 3.1.4.4). Catalysed by phospholipase D1/2: pld1b, si:ch211-168k14.2, pld2, pld1a; phospholipase D3/4: pld4, pld3.
- Phosphatidylinositol-3,4,5-trisphosphate <=> 1-Phosphatidyl-D-myo-inositol 4,5-bisphosphate. Phosphatidylinositol-3,4,5-trisphosphate + H2O <=> 1-Phosphatidyl-D-myo-inositol 4,5-bisphosphate + Orthophosphate (R04513, EC 3.1.3.67). Catalysed by phosphatidylinositol-3,4,5-trisphosphate 3-phosphatase and dual-specificity protein phosphatase PTEN: 105900832, ptenb.
- Phosphatidylinositol-3,4,5-trisphosphate <=> 1-Phosphatidyl-D-myo-inositol 4,5-bisphosphate. ATP + 1-Phosphatidyl-D-myo-inositol 4,5-bisphosphate <=> ADP + Phosphatidylinositol-3,4,5-trisphosphate (R04545, EC 2.7.1.153). Catalysed by phosphatidylinositol-4,5-bisphosphate 3-kinase catalytic subunit alpha/beta/delta: zgc:158659 (105891463), pik3cd (105898972), pik3cb (105912914), pik3ca (105913206); phosphatidylinositol-4,5-bisphosphate 3-kinase catalytic subunit gamma: pik3cg (105896706), si:rp71-17i16.5 (105903036).
- D-Galactosyl-N-acetyl-D-galactosaminyl-(N-acetylneuraminyl)-D-galactosyl-D-glucosylceramide <=> N-Acetyl-D-galactosaminyl-(N-acetylneuraminyl)-D-galactosyl-D-glucosylceramide. D-Galactosyl-N-acetyl-D-galactosaminyl-(N-acetylneuraminyl)-D-galactosyl-D-glucosylceramide + H2O <=> N-Acetyl-D-galactosaminyl-(N-acetylneuraminyl)-D-galactosyl-D-glucosylceramide + D-Galactose (R04633, EC 3.2.1.23). Catalysed by beta-galactosidase: glb1.
- N-Acetyl-D-galactosaminyl-(N-acetylneuraminyl)-D-galactosyl-D-glucosylceramide <=> GM3. N-Acetyl-D-galactosaminyl-(N-acetylneuraminyl)-D-galactosyl-D-glucosylceramide + H2O <=> GM3 + N-Acetyl-D-galactosamine (R04586, EC 3.2.1.52). Catalysed by hexosaminidase: hexb, hexa.
- GM3 <=> Lactosylceramide. Lactosylceramide + N-Acetylneuraminate <=> GM3 + H2O (R03491, EC 3.2.1.18). Catalysed by sialidase-1: neu1; sialidase-2/3/4: 105888667, neu4, 105907851, 116220238, 116220349, 122131220.
- 17alpha,21-Dihydroxy-5beta-pregnane-3,11,20-trione <=> Cortisone. 17alpha,21-Dihydroxy-5beta-pregnane-3,11,20-trione + NADP+ <=> Cortisone + NADPH + H+ (R02893, EC 1.3.1.3). Catalysed by 3-oxo-5-beta-steroid 4-dehydrogenase: 105913388.
- Dihydrocortisol <=> Cortisol. Dihydrocortisol + NADP+ <=> Cortisol + NADPH + H+ (R02841, EC 1.3.1.3). Catalysed by 3-oxo-5-beta-steroid 4-dehydrogenase: 105913388.
- 21-Deoxycortisol <=> 11beta-Hydroxyprogesterone. 21-Deoxycortisol + [Oxidized NADPH---hemoprotein reductase] + H2O <=> 11beta-Hydroxyprogesterone + [Reduced NADPH---hemoprotein reductase] + Oxygen (R04852, EC 1.14.14.19). Catalysed by steroid 17alpha-monooxygenase / 17alpha-hydroxyprogesterone deacetylase: cyp17a2, cyp17a1.
- 5-Hydroxyindoleacetaldehyde <=> 5-Hydroxyindoleacetate. 5-Hydroxyindoleacetaldehyde + NAD+ + H2O <=> 5-Hydroxyindoleacetate + H+ + NADH (R04903, EC 1.2.1.3). Catalysed by aldehyde dehydrogenase (NAD+): aldh16a1, aldh3a2b, 105897198, 105897199, 122130857; aldehyde dehydrogenase family 9 member A1: aldh9a1b, aldh9a1a.1, 105900888; aldehyde dehydrogenase family 7 member A1: aldh7a1.
- 5-Hydroxyindoleacetaldehyde <=> 5-Hydroxyindoleacetate. 5-Hydroxyindoleacetaldehyde + Oxygen + H2O <=> 5-Hydroxyindoleacetate + Hydrogen peroxide (R04904, EC 1.2.3.1). Catalysed by aldehyde oxidase: aox5, aox6.
- 5-Hydroxykynurenamine <=> 4,6-Dihydroxyquinoline. 5-Hydroxykynurenamine + H2O + Oxygen <=> 4,6-Dihydroxyquinoline + Ammonia + Hydrogen peroxide + H2O (R04908, EC 1.4.3.4). Catalysed by monoamine oxidase: si:ch211-127i16.2, maoa.
- 5-Hydroxykynurenamine <=> 5-Hydroxykynurenine. 5-Hydroxykynurenamine + CO2 <=> 5-Hydroxykynurenine (R04909, EC 4.1.1.28). Catalysed by aromatic-L-amino-acid/L-tryptophan decarboxylase: ddc.
- Se-Methyl-L-selenocysteine <=> Methaneselenol. Se-Methyl-L-selenocysteine + H2O <=> Pyruvate + Ammonia + Methaneselenol (R09366, EC 4.4.1.1, 4.4.1.13). Catalysed by kynurenine---oxoglutarate transaminase / cysteine-S-conjugate beta-lyase / glutamine---phenylpyruvate transaminase: 105910864, kyat1; cystathionine gamma-lyase: cth.
- L-Selenocystathionine <=> Selenohomocysteine. L-Selenocystathionine + H2O <=> Selenohomocysteine + Ammonia + Pyruvate (R04941, EC 4.4.1.13). Catalysed by kynurenine---oxoglutarate transaminase / cysteine-S-conjugate beta-lyase / glutamine---phenylpyruvate transaminase: 105910864, kyat1.
- Selenohomocysteine <=> L-Selenomethionine. Selenohomocysteine + 5-Methyltetrahydropteroyltri-L-glutamate <=> L-Selenomethionine + Tetrahydropteroyltri-L-glutamate (R09365, EC 2.1.1.13). Catalysed by 5-methyltetrahydrofolate--homocysteine methyltransferase: mtr.
- L-Selenomethionine <=> Methaneselenol. L-Selenomethionine + H2O <=> Methaneselenol + Ammonia + 2-Oxobutanoate (R04770, EC 4.4.1.1). Catalysed by cystathionine gamma-lyase: cth.
- L-Selenomethionine <=> Selenomethionyl-tRNA(Met). ATP + L-Selenomethionine + tRNA(Met) <=> AMP + Diphosphate + Selenomethionyl-tRNA(Met) (R04773, EC 6.1.1.10). Catalysed by methionyl-tRNA synthetase: mars1 (105912279), mars2 (122132137).
- D-Urobilinogen <=> Bilirubin beta-diglucuronide. Bilirubin beta-diglucuronide + 2 H2O + 3 Reduced acceptor <=> D-Urobilinogen + 2 D-Glucuronate + 3 Acceptor (R04979, EC 3.2.1.31). Catalysed by beta-glucuronidase: gusb.
- GA1 <=> GA2. GA1 + H2O <=> GA2 + D-Galactose (R05112, EC 3.2.1.23). Catalysed by beta-galactosidase: glb1.
- GA2 <=> Lactosylceramide. GA2 + H2O <=> Lactosylceramide + N-Acetyl-D-galactosamine (R03492, EC 3.2.1.52). Catalysed by hexosaminidase: hexb, hexa.
- trans-3-Chloroacrylic acid <=> trans-3-Chloroallyl aldehyde. trans-3-Chloroallyl aldehyde + H2O <=> trans-3-Chloroacrylic acid + 2 H+ (R05237, EC 1.2.1.3). Catalysed by aldehyde dehydrogenase (NAD+): aldh16a1, aldh3a2b, 105897198, 105897199, 122130857.
- trans-3-Chloroallyl aldehyde <=> trans-3-Chloro-2-propene-1-ol. trans-3-Chloro-2-propene-1-ol + NAD+ <=> trans-3-Chloroallyl aldehyde + NADH + H+ (R05233, EC 1.1.1.1). Catalysed by S-(hydroxymethyl)glutathione dehydrogenase / alcohol dehydrogenase: 105896540, 105897440, 105908745, 105908764.
- cis-3-Chloroacrylic acid <=> cis-3-Chloroallyl aldehyde. cis-3-Chloroallyl aldehyde + H2O <=> cis-3-Chloroacrylic acid + 2 H+ (R05238, EC 1.2.1.3). Catalysed by aldehyde dehydrogenase (NAD+): aldh16a1, aldh3a2b, 105897198, 105897199, 122130857.
- cis-3-Chloroallyl aldehyde <=> cis-3-Chloro-2-propene-1-ol. cis-3-Chloro-2-propene-1-ol + NAD+ <=> cis-3-Chloroallyl aldehyde + NADH + H+ (R05234, EC 1.1.1.1). Catalysed by S-(hydroxymethyl)glutathione dehydrogenase / alcohol dehydrogenase: 105896540, 105897440, 105908745, 105908764.
- Chloroacetic acid <=> Chloroacetaldehyde. Chloroacetaldehyde + NAD+ + H2O <=> Chloroacetic acid + NADH + H+ (R05286, EC 1.2.1.3). Catalysed by aldehyde dehydrogenase (NAD+): aldh16a1, aldh3a2b, 105897198, 105897199, 122130857.
- cis-2-Chloro-4-carboxymethylenebut-2-en-1,4-olide <=> 2-Chloromaleylacetate. cis-2-Chloro-4-carboxymethylenebut-2-en-1,4-olide + H2O <=> 2-Chloromaleylacetate (R05511, EC 3.1.1.45). Catalysed by carboxymethylenebutenolidase: cmbl.
- Reduced riboflavin <=> Riboflavin. Reduced riboflavin + NADP+ <=> Riboflavin + NADPH + H+ (R05707, EC 1.5.1.30). Catalysed by biliverdin reductase / flavin reductase: blvrb.
- 1-Phosphatidyl-1D-myo-inositol 3,5-bisphosphate <=> 1-Phosphatidyl-1D-myo-inositol 3-phosphate. ATP + 1-Phosphatidyl-1D-myo-inositol 3-phosphate <=> ADP + 1-Phosphatidyl-1D-myo-inositol 3,5-bisphosphate (R05802, EC 2.7.1.150). Catalysed by 1-phosphatidylinositol-3-phosphate 5-kinase: pikfyve (105899384).
- GT1aalpha <=> GD1a. CMP-N-acetylneuraminate + GD1a <=> CMP + GT1aalpha (R05945). Catalysed by N-acetylgalactosaminide alpha-2,6-sialyltransferase (sialyltransferase 7F): st6galnac6 (105911082).
- GQ1balpha <=> GT1b. CMP-N-acetylneuraminate + GT1b <=> CMP + GQ1balpha (R05951). Catalysed by N-acetylgalactosaminide alpha-2,6-sialyltransferase (sialyltransferase 7F): st6galnac6.
- GD1a <=> GM1b. CMP-N-acetylneuraminate + GM1b <=> CMP + GD1a (R05959, EC 2.4.3.7). Catalysed by N-acetylgalactosaminide alpha-2,6-sialyltransferase (sialyltransferase 7C): st6galnac3; N-acetylgalactosaminide alpha-2,6-sialyltransferase (sialyltransferase 7E): st6galnac5a (105889430), st6galnac5b (105895177); N-acetylgalactosaminide alpha-2,6-sialyltransferase (sialyltransferase 7F): st6galnac6.
- Forssman antigen <=> Globoside. UDP-N-acetyl-D-galactosamine + Globoside <=> UDP + Forssman antigen (R05965, EC 2.4.1.88). Catalysed by globoside alpha-N-acetylgalactosaminyltransferase: 105902476.
- Forssman antigen <=> Globoside. H2O + Forssman antigen <=> N-Acetyl-D-galactosamine + Globoside (R05966, EC 3.2.1.49). Catalysed by alpha-N-acetylgalactosaminidase: 105897611, naga (105899535).
- Sialyl-3-paragloboside <=> IV3NeuAc,III3Fuc-nLc4Cer. GDP-L-fucose + Sialyl-3-paragloboside <=> GDP + IV3NeuAc,III3Fuc-nLc4Cer (R06075, EC 2.4.1.-). Catalysed by galactoside alpha-1,3-fucosyltransferase 7: 105912635.
- L-Allothreonine <=> Glycine. L-Allothreonine <=> Glycine + Acetaldehyde (R06171, EC 4.1.2.48). Catalysed by threonine aldolase: tha1.
- 20-HETE <=> Arachidonate. Arachidonate + [Reduced NADPH---hemoprotein reductase] + Oxygen <=> 20-HETE + [Oxidized NADPH---hemoprotein reductase] + H2O (R07041, EC 1.14.14.80). Catalysed by long-chain fatty acid omega-monooxygenase: cyp2u1 (122130979).
- 15(S)-HPETE <=> Arachidonate. Arachidonate + Oxygen <=> 15(S)-HPETE (R01593, EC 1.13.11.33). Catalysed by arachidonate 15-lipoxygenase (second type) / 8-lipoxygenase (S-type): 105892241, 105904243, 105904244, 105904246, 116221755.
- 15(S)-HPETE <=> (15S)-15-Hydroxy-5,8,11-cis-13-trans-eicosatetraenoate. 2 Glutathione + 15(S)-HPETE <=> Glutathione disulfide + (15S)-15-Hydroxy-5,8,11-cis-13-trans-eicosatetraenoate + H2O (R07035, EC 1.11.1.12). Catalysed by phospholipid-hydroperoxide glutathione peroxidase: gpx4a, gpx4b.
- 19(S)-HETE <=> Arachidonate. Arachidonate + [Reduced NADPH---hemoprotein reductase] + Oxygen <=> 19(S)-HETE + [Oxidized NADPH---hemoprotein reductase] + H2O (R07046, EC 1.14.14.80). Catalysed by long-chain fatty acid omega-monooxygenase: cyp2u1.
- 9(10)-EpOME <=> Linoleate. Linoleate + Oxygen + NADPH + H+ <=> 9(10)-EpOME + NADP+ + H2O (R07055, EC 1.14.14.1). Catalysed by cytochrome P450 family 3 subfamily A: 105890717, 105894071, 105896823, 105896847, 105908606, 122131936.
- 12(13)-EpOME <=> Linoleate. Linoleate + Oxygen + NADPH + H+ <=> 12(13)-EpOME + NADP+ + H2O (R07056, EC 1.14.14.1). Catalysed by cytochrome P450 family 3 subfamily A: 105890717, 105894071, 105896823, 105896847, 105908606, 122131936.
- 1-(1-Alkenyl)-sn-glycero-3-phosphoethanolamine <=> O-1-Alk-1-enyl-2-acyl-sn-glycero-3-phosphoethanolamine. O-1-Alk-1-enyl-2-acyl-sn-glycero-3-phosphoethanolamine + H2O <=> 1-(1-Alkenyl)-sn-glycero-3-phosphoethanolamine + Carboxylate (R07379, EC 3.1.1.4). Catalysed by secretory phospholipase A2: 105895737, 105895799, 105899085, 105899090, 105900258, pla2g3, pla2g12a, 116219163, proca1, 116223326, pla2g10; phospholipase B1, membrane-associated: plb1, 116223878, 122130951; cytosolic phospholipase A2: 105890870, 105890871, 105910564, 105910565, 105910569, pla2g4ab, 116218983, 122129428, 122131250; calcium-independent phospholipase A2: pla2g6; HRAS-like suppressor 3: 105911111, 105912257, 105912268, 105912283, 116220989, 116221529, 116225191, 116225192, 122130381, 122130382, 122130384, 122133002.
- 1-(1-Alkenyl)-sn-glycero-3-phosphoethanolamine <=> 1-(1-Alkenyl)-sn-glycero-3-phosphate. 1-(1-Alkenyl)-sn-glycero-3-phosphoethanolamine + H2O <=> 1-(1-Alkenyl)-sn-glycero-3-phosphate + Ethanolamine (R07388, EC 3.1.4.39). Catalysed by ectonucleotide pyrophosphatase/phosphodiesterase family member 2: enpp2 (105899291), enpp2l (105909062); lysophospholipase D: gdpd1 (105907846), gdpd3b (105909099), gdpd3a (105910286).
